Pathway: Pentose phosphate pathway - Bacillus thuringiensis YBT-1518
KEGG pathway bthu00030
Organism: Bacillus thuringiensis YBT-1518 (Prokaryotes > Bacteria > Bacilli > Bacillus)
Genes are placed on KEGG's reference pathway by orthology. The organism may not use every step.
Class: Metabolism > Carbohydrate metabolism

Pentose phosphate pathway (Pentose phosphate cycle) (module M00004, complete in this genome):
(1) beta-D-Glucose 6-phosphate => D-Glucono-1,5-lactone 6-phosphate. beta-D-Glucose 6-phosphate + NADP+ <=> D-Glucono-1,5-lactone 6-phosphate + NADPH + H+ (R02736, EC 1.1.1.363, 1.1.1.49). Catalysed by glucose-6-phosphate 1-dehydrogenase: YBT1518_18305. Alternatively: beta-D-Glucose 6-phosphate + NAD+ <=> D-Glucono-1,5-lactone 6-phosphate + NADH + H+ (R10907, EC 1.1.1.363). Catalysed by glucose-6-phosphate 1-dehydrogenase: YBT1518_18305.
(2) D-Glucono-1,5-lactone 6-phosphate => 6-Phospho-D-gluconate. D-Glucono-1,5-lactone 6-phosphate + H2O <=> 6-Phospho-D-gluconate (R02035, EC 3.1.1.31). Catalysed by 6-phosphogluconolactonase: YBT1518_18275.
(3) 6-Phospho-D-gluconate => D-Ribulose 5-phosphate. 6-Phospho-D-gluconate + NADP+ <=> D-Ribulose 5-phosphate + CO2 + NADPH + H+ (R01528, EC 1.1.1.44). Catalysed by 6-phosphogluconate dehydrogenase: YBT1518_12360, YBT1518_18295. Alternatively: 6-Phospho-D-gluconate + NAD+ <=> D-Ribulose 5-phosphate + CO2 + NADH + H+ (R10221, EC 1.1.1.343). Catalysed by 6-phosphogluconate dehydrogenase: YBT1518_12360, YBT1518_18295.
(4) D-Ribulose 5-phosphate <=> D-Xylulose 5-phosphate (R01529, EC 5.1.3.1). Catalysed by ribulose-phosphate 3-epimerase: YBT1518_21155.
(5) From the product of step 3: D-Ribulose 5-phosphate <=> D-Ribose 5-phosphate. D-Ribose 5-phosphate <=> D-Ribulose 5-phosphate (R01056, EC 5.3.1.6). Catalysed by ribose 5-phosphate isomerase A: YBT1518_15390; ribose 5-phosphate isomerase B: YBT1518_29920.
(6) D-Ribose 5-phosphate + D-Xylulose 5-phosphate <=> Sedoheptulose 7-phosphate + D-Glyceraldehyde 3-phosphate. Sedoheptulose 7-phosphate + D-Glyceraldehyde 3-phosphate <=> D-Ribose 5-phosphate + D-Xylulose 5-phosphate (R01641, EC 2.2.1.1). Catalysed by transketolase: YBT1518_18300, YBT1518_20265.
(7) Sedoheptulose 7-phosphate + D-Glyceraldehyde 3-phosphate <=> D-Erythrose 4-phosphate + D-Fructose 6-phosphate (R08575, EC 2.2.1.2). Catalysed by transaldolase: YBT1518_04095, YBT1518_18290.
(8) D-Erythrose 4-phosphate + D-Xylulose 5-phosphate <=> D-Fructose 6-phosphate + D-Glyceraldehyde 3-phosphate. D-Fructose 6-phosphate + D-Glyceraldehyde 3-phosphate <=> D-Erythrose 4-phosphate + D-Xylulose 5-phosphate (R01067, EC 2.2.1.1). Catalysed by transketolase: YBT1518_18300, YBT1518_20265.
(9) D-Fructose 6-phosphate <=> alpha-D-Glucose 6-phosphate. alpha-D-Glucose 6-phosphate <=> D-Fructose 6-phosphate (R13199, EC 5.3.1.9). Catalysed by glucose-6-phosphate isomerase: pgi (YBT1518_26990).
(10) alpha-D-Glucose 6-phosphate <=> beta-D-Glucose 6-phosphate (R02739, EC 5.3.1.9). Catalysed by glucose-6-phosphate isomerase: pgi.

Formaldehyde assimilation, ribulose monophosphate pathway (module M00345, partly present):
(1) D-Ribulose 5-phosphate + Formaldehyde <=> D-arabino-Hex-3-ulose 6-phosphate. Reaction R05338. No gene is listed for this step.
(2) D-arabino-Hex-3-ulose 6-phosphate <=> D-Fructose 6-phosphate. Reaction R05339. No gene is listed for this step.
(3) D-Fructose 6-phosphate => D-Fructose 1,6-bisphosphate. ATP + D-Fructose 6-phosphate <=> ADP + D-Fructose 1,6-bisphosphate (R00756, EC 2.7.1.11). Catalysed by 6-phosphofructokinase 1: YBT1518_25420.
(4) D-Fructose 1,6-bisphosphate <=> D-Glyceraldehyde 3-phosphate. D-Fructose 1,6-bisphosphate <=> Glycerone phosphate + D-Glyceraldehyde 3-phosphate (R01068, EC 4.1.2.13). Catalysed by fructose-bisphosphate aldolase, class II: YBT1518_30015.

Further reactions:
- D-Ribose 5-phosphate <=> 5-Phospho-alpha-D-ribose 1-diphosphate. ATP + D-Ribose 5-phosphate <=> AMP + 5-Phospho-alpha-D-ribose 1-diphosphate (R01049, EC 2.7.6.1). Catalysed by ribose-phosphate pyrophosphokinase: YBT1518_00225.
- 2-Dehydro-3-deoxy-D-gluconate => 2-Dehydro-3-deoxy-6-phospho-D-gluconate. ATP + 2-Dehydro-3-deoxy-D-gluconate <=> ADP + 2-Dehydro-3-deoxy-6-phospho-D-gluconate (R01541, EC 2.7.1.45). Catalysed by 2-dehydro-3-deoxygluconokinase: YBT1518_26820.
- D-Glyceraldehyde 3-phosphate => 3-Phospho-D-glycerate. D-Glyceraldehyde 3-phosphate + NADP+ + H2O <=> 3-Phospho-D-glycerate + NADPH + H+ (R01058, EC 1.2.1.9). Catalysed by glyceraldehyde-3-phosphate dehydrogenase (NADP+): YBT1518_05265.
- D-Fructose 1,6-bisphosphate => D-Fructose 6-phosphate. D-Fructose 1,6-bisphosphate + H2O <=> D-Fructose 6-phosphate + Orthophosphate (R00762, EC 3.1.3.11). Catalysed by fructose-1,6-bisphosphatase II: YBT1518_27585, glpX (YBT1518_30005).
- alpha-D-Glucose 6-phosphate <=> beta-D-Fructose 6-phosphate (R02740, EC 5.3.1.9). Catalysed by glucose-6-phosphate isomerase: pgi.
- D-Gluconic acid => 6-Phospho-D-gluconate. ATP + D-Gluconic acid <=> ADP + 6-Phospho-D-gluconate (R01737, EC 2.7.1.12). Catalysed by gluconokinase: YBT1518_18280, YBT1518_12350.
- D-Gluconic acid <=> 2-Keto-D-gluconic acid. D-Gluconic acid + NADP+ <=> 2-Keto-D-gluconic acid + NADPH + H+ (R01739, EC 1.1.1.215). Catalysed by glyoxylate/hydroxypyruvate/2-ketogluconate reductase: YBT1518_27015.
- D-Ribose <=> D-Ribose 5-phosphate. ATP + D-Ribose <=> ADP + D-Ribose 5-phosphate (R01051, EC 2.7.1.15). Catalysed by ribokinase: YBT1518_03505.
- alpha-D-Ribose 1-phosphate <=> D-Ribose 5-phosphate (R01057, EC 5.4.2.2, 5.4.2.7). Catalysed by phosphoglucomutase: YBT1518_27095; phosphopentomutase: YBT1518_22630.
- beta-D-Glucose <=> D-Glucono-1,5-lactone. beta-D-Glucose + NAD+ <=> D-Glucono-1,5-lactone + NADH + H+ (R01520, EC 1.1.1.47). Catalysed by glucose 1-dehydrogenase: YBT1518_26125.
- beta-D-Glucose <=> D-Glucono-1,5-lactone. beta-D-Glucose + NADP+ <=> D-Glucono-1,5-lactone + NADPH + H+ (R01521, EC 1.1.1.47). Catalysed by glucose 1-dehydrogenase: YBT1518_26125.
- 2-Deoxy-D-ribose 1-phosphate <=> 2-Deoxy-D-ribose 5-phosphate (R02749, EC 5.4.2.7). Catalysed by phosphopentomutase: YBT1518_22630.
- 2-Deoxy-D-ribose 5-phosphate <=> D-Glyceraldehyde 3-phosphate. 2-Deoxy-D-ribose 5-phosphate <=> D-Glyceraldehyde 3-phosphate + Acetaldehyde (R01066, EC 4.1.2.4). Catalysed by deoxyribose-phosphate aldolase: YBT1518_10560.
- Deoxyribose <=> 2-Deoxy-D-ribose 5-phosphate. 2-Deoxy-D-ribose 5-phosphate + ADP <=> Deoxyribose + ATP (R02750, EC 2.7.1.15). Catalysed by ribokinase: YBT1518_03505.

Modules complete in this genome:
- Pentose phosphate pathway (Pentose phosphate cycle) (M00004)
- PRPP biosynthesis, ribose-5P => PRPP (M00005)
- Pentose phosphate pathway, oxidative phase, glucose-6P => ribulose-5P (M00006)
- Pentose phosphate pathway, non-oxidative phase, fructose-6P => ribose-5P (M00007)
